ABC transporter branched-chain amino acid (TC 3.A.1.4.1) in an organism or community that the file does not name
Subsystem of TBhypometabat3180Balanced (celawson87/reverseEcology), a genome-scale metabolic model of an organism or community that the file does not name. It holds 3 reactions and 5 genes.

reaction | equation | compartment | EC | gene rule | PMID
rxn05168: L-Valine-ABC transport | H2O [cytoplasm] + ATP [cytoplasm] + L-Valine [extracellular] -> H+ [cytoplasm] + Phosphate [cytoplasm] + ADP [cytoplasm] + L-Valine [cytoplasm] | several | 3.6.3.22 | kb|g.234898.CDS.56 or kb|g.234898.CDS.54 or kb|g.234898.CDS.52 or kb|g.234898.CDS.55 or kb|g.234898.CDS.53 | -
rxn05179: L-Isoleucine-ABC transport | H2O [cytoplasm] + ATP [cytoplasm] + L-Isoleucine [extracellular] -> H+ [cytoplasm] + Phosphate [cytoplasm] + ADP [cytoplasm] + L-Isoleucine [cytoplasm] | several | 3.6.3.22 | kb|g.234898.CDS.56 or kb|g.234898.CDS.54 or kb|g.234898.CDS.52 or kb|g.234898.CDS.53 or kb|g.234898.CDS.55 | -
rxn05161: L-Leucine-ABC transport | H2O [cytoplasm] + ATP [cytoplasm] + L-Leucine [extracellular] -> H+ [cytoplasm] + Phosphate [cytoplasm] + ADP [cytoplasm] + L-Leucine [cytoplasm] | several | 3.6.3.22 | kb|g.234898.CDS.56 or kb|g.234898.CDS.54 or kb|g.234898.CDS.52 or kb|g.234898.CDS.53 or kb|g.234898.CDS.55 | -